iSDY_1059 (pascalaldo/bigg_models_data): genome-scale metabolic model of an organism or community that the file does not name
File iSDY_1059.xml in the GitHub repository pascalaldo/bigg_models_data.

The model has 2541 reactions, 2282 metabolites and 1058 genes. Metabolites by compartment: cytosol 1046, extracellular space 769, periplasm 467.

Subsystems (reactions, genes):
- Exchange and demand reactions: 344, 0
- Transport, Outer Membrane Porin: 271, 3
- Transport, Inner Membrane: 267, 156
- Glycerophospholipid Metabolism: 234, 22
- Cofactor and Prosthetic Group Biosynthesis: 220, 172
- Nucleotide Salvage Pathway: 132, 67
- Cell Envelope Biosynthesis: 128, 45
- Inorganic Ion Transport and Metabolism: 119, 73
- Alternate Carbon Metabolism: 116, 90
- Lipopolysaccharide Biosynthesis / Recycling: 56, 43
- Exchange: 55, 3
- Membrane Lipid Metabolism: 52, 14
- Oxidative Phosphorylation: 49, 70
- Transport, Outer Membrane: 39, 16
- Murein Recycling: 37, 28
- Arginine and Proline Metabolism: 36, 35
- Transport: 32, 7
- Purine and Pyrimidine Biosynthesis: 26, 22
- Unassigned: 22, 25
- tRNA Charging: 22, 23
- Glycolysis/Gluconeogenesis: 22, 31
- Tyrosine, Tryptophan, and Phenylalanine Metabolism: 21, 22
- Transport Outer Membrane Porin: 18, 2
- Inner Membrane: 18, 0
- Threonine and Lysine Metabolism: 17, 17
- Valine, Leucine, and Isoleucine Metabolism: 16, 15
- Murein Biosynthesis: 15, 9
- Reactions with no subsystem: 14, 15
- Cysteine Metabolism: 14, 24
- Methionine Metabolism: 14, 13
- Citric Acid Cycle: 13, 16
- Glycine and Serine Metabolism: 13, 12
- Pentose Phosphate Pathway: 12, 11
- Alanine and Aspartate Metabolism: 10, 12
- Histidine Metabolism: 10, 9
- Methylglyoxal Metabolism: 9, 8
- Pyruvate Metabolism: 9, 18
- Folate Metabolism: 8, 9
- Anaplerotic Reactions: 7, 8
- Transport Inner Membrane: 7, 3
- Nitrogen Metabolism: 6, 9
- Lipopolysaccharide Biosynthesis   Recycling: 6, 3
- Glutamate Metabolism: 5, 7
- Glyoxylate Metabolism: 4, 4
- Lysine Metabolism: 2, 2
- penicillin breakdown: 2, 2
- Lipopolysaccharide Biosynthesis Recycling: 2, 6
- Transport Outer Membrane: 1, 4
- Histidine metabolism: 1, 0
- Translation: 1, 1
- Glutamate metabolism: 1, 2
- Tryptophan metabolism: 1, 1
- purine metabolism: 1, 1
- Alternate Carbon source: 1, 1
- Aromatic Acid Breakdown: 1, 2

Biomass reaction E. coli biomass objective function (iJO1366) - WT - with 53.95 GAM estimate: 0.002288 Phosphatidylglycerol (dioctadec-11-enoyl, n-C18:1) [cytosol] + 0.004439 Phosphatidylglycerol (dihexadec-9-enoyl, n-C16:1) [cytosol] + 0.234232 L-Aspartate [cytosol] + 0.209121 GTP [cytosol] + 0.025612 dGTP [cytosol] + 0.000223 Riboflavin [cytosol] + 0.088988 L-Cysteine [cytosol] + 0.000279 Acetyl-CoA [cytosol] + 0.000223 5-Methyltetrahydrofolate [cytosol] + 0.000223 Heme O [cytosol] + 0.000248 [4Fe-4S] iron-sulfur cluster [cytosol] + 0.154187 Glycogen [cytosol] + 0.595297 Glycine [cytosol] + 0.000335 Nicotinamide adenine dinucleotide phosphate - reduced [cytosol] + 0.004892 Phosphatidylglycerol (dihexadecanoyl, n-C16:0) [periplasm] + 0.255712 L-Glutamine [cytosol] + 0.000223 Reduced glutathione [cytosol] + 0.004952 Chloride [cytosol] + 0.03327 Putrescine [cytosol] + 0.000223 10-Formyltetrahydrofolate [cytosol] + 0.092056 L-Histidine [cytosol] + 0.004957 phosphatidylethanolamine (dioctadec-11-enoyl, n-C18:1) [cytosol] + 0.055234 L-Tryptophan [cytosol] + 0.000223 5,6,7,8-Tetrahydrofolate [cytosol] + 0.411184 L-Valine [cytosol] + 48.7529 H2O [cytosol] + 0.031798 phosphatidylethanolamine (dihexadecanoyl, n-C16:0) [periplasm] + 0.000223 Protoheme [cytosol] + 0.000223 Ubiquinol-8 [cytosol] + 0.000605 two disacharide linked murein units, tripeptide crosslinked tetrapeptide (A2pm->D-ala) (middle of chain) [periplasm] + 0.005707 Phosphatidylglycerol (dihexadecanoyl, n-C16:0) [cytosol] + 0.001961 Phosphatidylglycerol (dioctadec-11-enoyl, n-C18:1) [periplasm] + 0.000223 Adenosylcobalamin [cytosol] + 0.000223 S-Adenosyl-L-methionine [cytosol] + 0.006744 Spermidine [cytosol] + 0.003805 Phosphatidylglycerol (dihexadec-9-enoyl, n-C16:1) [periplasm] + 0.000223 Thiamine diphosphate [cytosol] + 0.000223 5,10-Methylenetetrahydrofolate [cytosol] + 0.333448 L-Lysine [cytosol] + 0.024805 dTTP [cytosol] + 0.012747 phosphatidylethanolamine (dioctadec-11-enoyl, n-C18:1) [periplasm] + 0.024732 phosphatidylethanolamine (dihexadec-9enoyl, n-C16:1) [periplasm] + 0.18569 potassium [cytosol] + 2.5e-05 [2Fe-2S] iron-sulfur cluster [cytosol] + 0.000116 bis-molybdopterin guanine dinucleotide [cytosol] + 0.000223 Pyridoxal 5'-phosphate [cytosol] + 7e-06 molybdopterin guanine dinucleotide [cytosol] + 0.129799 CTP [cytosol] + 0.001787 Nicotinamide adenine dinucleotide [cytosol] + 0.005381 two linked disacharide tetrapeptide murein units (uncrosslinked, middle of chain) [periplasm] + 7e-06 Molybdate [cytosol] + 0.00118 cardiolipin (tetraoctadec-11-enoyl, n-C18:1) [periplasm] + 3e-06 lipoate (protein bound) [cytosol] + 0.437778 L-Leucine [cytosol] + 9.8e-05 Succinyl-CoA [cytosol] + 0.28742 L-Arginine [cytosol] + 0.255712 L-Glutamate [cytosol] + 0.025612 dCTP [cytosol] + 0.282306 L-Isoleucine [cytosol] + 0.004952 Calcium [cytosol] + 0.012379 Ammonium [cytosol] + 0.009618 phosphatidylethanolamine (dihexadec-9enoyl, n-C16:1) [cytosol] + 4.5e-05 Nicotinamide adenine dinucleotide - reduced [cytosol] + 0.005448 two disacharide linked murein units, tetrapeptide corsslinked tetrapeptide (A2pm->D-ala) (middle of chain) [periplasm] + 0.000223 chorismate [cytosol] + 5.5e-05 Undecaprenyl diphosphate [cytosol] + 0.133993 L-Tyrosine [cytosol] + 2e-06 Biotin [cytosol] + 0.234232 L-Asparagine [cytosol] + 0.149336 L-Methionine [cytosol] + 0.001345 two linked disacharide tripeptide murein units (uncrosslinked, middle of chain) [periplasm] + 0.209684 L-Serine [cytosol] + 0.024805 dATP [cytosol] + 0.000223 Enterochelin [cytosol] + 0.000307 nickel [cytosol] + 0.00229 cardiolipin (tetrahexadec-9-enoyl, n-C16:1) [periplasm] + 0.000673 three disacharide linked murein units (tetrapeptide crosslinked tetrapeptide (A2pm->D-ala) & tetrapeptide corsslinked tetrapeptide (A2pm->D-ala)) (middle of chain) [periplasm] + 0.000658 Mn2+ [cytosol] + 0.180021 L-Phenylalanine [cytosol] + 0.006388 Fe2+ [cytosol] + 0.499149 L-Alanine [cytosol] + 0.140101 UTP [cytosol] + 0.008151 core oligosaccharide lipid A [extracellular space] + 0.214798 L-Proline [cytosol] + 0.007428 Fe3+ [cytosol] + 0.004126 Sulfate [cytosol] + 0.000223 2-Demethylmenaquinol 8 [cytosol] + 0.000223 Flavin adenine dinucleotide oxidized [cytosol] + 0.000674 Cu2+ [cytosol] + 7e-06 molybdopterin cytosine dinucleotide [cytosol] + 0.246506 L-Threonine [cytosol] + 54.12 ATP [cytosol] + 0.008253 magnesium [cytosol] + 0.000324 Zinc [cytosol] + 3.1e-05 Malonyl-CoA [cytosol] + 2.4e-05 Co2+ [cytosol] + 0.000112 Nicotinamide adenine dinucleotide phosphate [cytosol] + 0.000168 Coenzyme A [cytosol] + 0.012366 phosphatidylethanolamine (dihexadecanoyl, n-C16:0) [cytosol] + 0.000223 Menaquinol 8 [cytosol] + 0.000223 Siroheme [cytosol] + 0.002944 cardiolipin (tetrahexadecanoyl, n-C16:0) [periplasm] => 53.95 ADP [cytosol] + 53.95 H+ [cytosol] + 0.749831 Diphosphate [cytosol] + 53.9459 Phosphate [cytosol]

Biomass reaction E. coli biomass objective function (iJO1366) - core - with 53.95 GAM estimate: 0.005205 Calcium [cytosol] + 0.013894 two disacharide linked murein units, pentapeptide crosslinked tetrapeptide (A2pm->D-ala) (middle of chain) [periplasm] + 0.054154 phosphatidylethanolamine (dihexadec-9enoyl, n-C16:1) [cytosol] + 0.215096 GTP [cytosol] + 0.027017 dGTP [cytosol] + 0.007808 Fe3+ [cytosol] + 2.6e-05 [2Fe-2S] iron-sulfur cluster [cytosol] + 0.000223 2-Octaprenyl-6-hydroxyphenol [cytosol] + 0.133508 CTP [cytosol] + 0.612638 Glycine [cytosol] + 0.26316 L-Glutamine [cytosol] + 0.019456 KDO(2)-lipid IV(A) [extracellular space] + 2e-06 Biotin [cytosol] + 0.001831 Nicotinamide adenine dinucleotide [cytosol] + 0.056843 L-Tryptophan [cytosol] + 0.000223 5,6,7,8-Tetrahydrofolate [cytosol] + 0.423162 L-Valine [cytosol] + 48.6015 H2O [cytosol] + 0.153686 L-Methionine [cytosol] + 0.000223 Protoheme [cytosol] + 0.343161 L-Lysine [cytosol] + 0.000223 5,10-Methylenetetrahydrofolate [cytosol] + 7e-06 Molybdate [cytosol] + 0.026166 dTTP [cytosol] + 0.02106 phosphatidylethanolamine (dihexadec-9enoyl, n-C16:1) [periplasm] + 0.195193 potassium [cytosol] + 0.000122 bis-molybdopterin guanine dinucleotide [cytosol] + 0.000223 Pyridoxal 5'-phosphate [cytosol] + 0.094738 L-Histidine [cytosol] + 0.241055 L-Aspartate [cytosol] + 0.000223 Riboflavin [cytosol] + 0.26316 L-Glutamate [cytosol] + 0.295792 L-Arginine [cytosol] + 0.450531 L-Leucine [cytosol] + 0.027017 dCTP [cytosol] + 0.290529 L-Isoleucine [cytosol] + 0.221055 L-Proline [cytosol] + 0.005205 Chloride [cytosol] + 0.013013 Ammonium [cytosol] + 5.5e-05 Undecaprenyl diphosphate [cytosol] + 0.137896 L-Tyrosine [cytosol] + 0.000223 10-Formyltetrahydrofolate [cytosol] + 0.045946 phosphatidylethanolamine (dihexadecanoyl, n-C16:0) [periplasm] + 0.000223 Thiamine diphosphate [cytosol] + 0.241055 L-Asparagine [cytosol] + 0.017868 phosphatidylethanolamine (dihexadecanoyl, n-C16:0) [cytosol] + 0.000323 nickel [cytosol] + 0.000223 Flavin adenine dinucleotide oxidized [cytosol] + 0.000691 Mn2+ [cytosol] + 0.185265 L-Phenylalanine [cytosol] + 0.00026 [4Fe-4S] iron-sulfur cluster [cytosol] + 0.004338 Sulfate [cytosol] + 0.513689 L-Alanine [cytosol] + 0.144104 UTP [cytosol] + 0.09158 L-Cysteine [cytosol] + 0.006715 Fe2+ [cytosol] + 0.000709 Cu2+ [cytosol] + 0.253687 L-Threonine [cytosol] + 54.1248 ATP [cytosol] + 0.215792 L-Serine [cytosol] + 0.000223 S-Adenosyl-L-methionine [cytosol] + 0.008675 magnesium [cytosol] + 2.5e-05 Co2+ [cytosol] + 0.000447 Nicotinamide adenine dinucleotide phosphate [cytosol] + 0.000576 Coenzyme A [cytosol] + 0.026166 dATP [cytosol] + 0.000223 Siroheme [cytosol] + 0.000341 Zinc [cytosol] => 53.9457 Phosphate [cytosol] + 53.95 ADP [cytosol] + 53.95 H+ [cytosol] + 0.773903 Diphosphate [cytosol]